One subsystem of EMBL GEMs Shigella dysenteriae Sd197, a genome-scale metabolic model of Shigella dysenteriae Sd197: 51 reactions and 70 genes.
The model file names no subsystems; reactions are grouped by the subsystem or pathway that their identifiers have in BiGG, VMH, KEGG or MetaCyc, so a group may be only a fragment of its pathway.

reaction | equation | compartment | EC | gene rule | PMID
ATP synthase (four protons for one ATP) (periplasm) | ADP [cytosol] + Phosphate [cytosol] + 4 H+ [periplasm] → ATP [cytosol] + 3 H+ [cytosol] + H2O [cytosol] | several | 3.6.3.14 | (YP_405419.1 and YP_405420.1 and YP_405421.1 and YP_405422.1 and YP_405423.1 and YP_405424.1 and YP_405425.1 and YP_405426.1) or (YP_405418.2 and YP_405419.1 and YP_405420.1 and YP_405421.1 and YP_405422.1 and YP_405423.1 and YP_405424.1 and YP_405425.1 and YP_405426.1) | -
Cytochrome oxidase bd (ubiquinol-8: 2 protons) | 2 H+ [cytosol] + 0.5 O2 [cytosol] + Ubiquinol-8 [cytosol] → H2O [cytosol] + Ubiquinone-8 [cytosol] + 2 H+ [extracellular space] | several | - | (YP_402357.1 and YP_402358.1) or (YP_402616.1 and YP_402617.1) | -
Cytochrome oxidase bd (ubiquinol-8: 2 protons) (periplasm) | 2 H+ [cytosol] + 0.5 O2 [cytosol] + Ubiquinol-8 [cytosol] → H2O [cytosol] + Ubiquinone-8 [cytosol] + 2 H+ [periplasm] | several | - | (YP_402357.1 and YP_402358.1) or (YP_402616.1 and YP_402617.1) | -
Formate dehydrogenase (quinone-8: 2 protons) | Formate [cytosol] + 3 H+ [cytosol] + Ubiquinone-8 [cytosol] → CO2 [cytosol] + Ubiquinol-8 [cytosol] + 2 H+ [extracellular space] | several | 1.2.2.1 | YP_405282.1 and YP_405283.1 and YP_405284.1 | -
Formate dehydrogenase (quinone-8) (periplasm) | 2 H+ [cytosol] + Ubiquinone-8 [cytosol] + Formate [periplasm] → Ubiquinol-8 [cytosol] + CO2 [periplasm] + H+ [periplasm] | several | - | YP_405282.1 and YP_405283.1 and YP_405284.1 | -
Formate dehydrogenase (quinone-8) (periplasm) | 2 H+ [cytosol] + Ubiquinone-8 [cytosol] + Formate [periplasm] → CO2 [cytosol] + Ubiquinol-8 [cytosol] + H+ [periplasm] | several | 1.2.2.1 | YP_405282.1 and YP_405283.1 and YP_405284.1 | -
Glycerol-3-phosphate dehydrogenase (ubiquinone-8) | Glycerol 3-phosphate + Ubiquinone-8 → Dihydroxyacetone phosphate + Ubiquinol-8 | cytosol | - | YP_405108.1 or (YP_404000.1 and YP_404001.1 and YP_404002.1) | -
Hydrogenase (ubiquinone-8: 2 protons) | 2 H+ [cytosol] + H2 [cytosol] + Ubiquinone-8 [cytosol] → Ubiquinol-8 [cytosol] + 2 H+ [extracellular space] | several | - | YP_404583.1 and YP_404586.1 | -
Hydrogenase (ubiquinone-8: 2 protons) (periplasm) | 2 H+ [cytosol] + H2 [cytosol] + Ubiquinone-8 [cytosol] → Ubiquinol-8 [cytosol] + 2 H+ [periplasm] | several | - | (YP_404583.1 and YP_404586.1) or (YP_404583.1 and YP_404584.1 and YP_404585.1 and YP_404586.1) | -
D-lactate dehydrogenase | D-Lactate + Ubiquinone-8 → Pyruvate + Ubiquinol-8 | cytosol | - | YP_403734.1 | -
Pyruvate oxidase | H2O + Pyruvate + Ubiquinone-8 → Acetate + CO2 + Ubiquinol-8 | cytosol | - | YP_403957.1 | -
L-Lactate dehydrogenase (ubiquinone) | L-Lactate + Ubiquinone-8 → Pyruvate + Ubiquinol-8 | cytosol | 1.1.2.3 | YP_405447.1 | -
NADH dehydrogenase (ubiquinone-8 & 3 protons) | 4 H+ [cytosol] + NADH [cytosol] + Ubiquinone-8 [cytosol] → NAD+ [cytosol] + Ubiquinol-8 [cytosol] + 3 H+ [extracellular space] | several | 1.6.5.3 | YP_404033.2 and YP_404034.1 and YP_404035.1 and YP_404036.1 and YP_404037.1 and YP_404038.1 and YP_404039.1 and YP_404040.1 and YP_404041.1 and YP_404042.1 and YP_404043.1 and YP_404044.1 and YP_404045.1 | -
NADH dehydrogenase (ubiquinone-8 & 3 protons) (periplasm) | 4 H+ [cytosol] + NADH [cytosol] + Ubiquinone-8 [cytosol] → NAD+ [cytosol] + Ubiquinol-8 [cytosol] + 3 H+ [periplasm] | several | 1.6.5.3 | YP_404033.2 and YP_404034.1 and YP_404035.1 and YP_404036.1 and YP_404037.1 and YP_404038.1 and YP_404039.1 and YP_404040.1 and YP_404041.1 and YP_404042.1 and YP_404043.1 and YP_404044.1 and YP_404045.1 | -
NADH dehydrogenase (ubiquinone-8 ) | H+ + NADH + Ubiquinone-8 → NAD+ + Ubiquinol-8 | cytosol | - | YP_403627.1 | -
NADPH Quinone Reductase (Ubiquinone-8) | H+ + NADPH + Ubiquinone-8 → NADP+ + Ubiquinol-8 | cytosol | - | YP_404712.1 or YP_405888.1 | -
NAD transhydrogenase | NAD+ + NADPH → NADH + NADP+ | cytosol | 1.6.1.3 | YP_405233.2 or (YP_403177.1 and YP_403178.1) | -
Nitrate reductase (Ubiquinol-8) | 2 H+ [cytosol] + Nitrate [cytosol] + Ubiquinol-8 [cytosol] → H2O [cytosol] + Nitrite [cytosol] + Ubiquinone-8 [cytosol] + 2 H+ [extracellular space] | several | - | YP_402918.1 and YP_402919.1 and YP_402920.1 and YP_402921.1 | -
Nitrite Reductase (NADH) | 5 H+ + 3 NADH + Nitrite → 2 H2O + 3 NAD+ + Ammonium | cytosol | 1.7.1.4 | YP_404995.1 and YP_404996.1 | -
Nitrate reductase (Ubiquinol-8) (periplasm) | 2 H+ [cytosol] + Nitrate [cytosol] + Ubiquinol-8 [cytosol] → H2O [cytosol] + Nitrite [cytosol] + Ubiquinone-8 [cytosol] + 2 H+ [periplasm] | several | - | (YP_402918.1 and YP_402919.1 and YP_402920.1 and YP_402921.1) or (YP_402918.1 and YP_402919.1 and YP_403265.1 and YP_403266.1) | -
Succinate dehyrdogenase | FADH2 + Ubiquinone-8 → FAD + Ubiquinol-8 | cytosol | - | YP_402336.1 and YP_402337.1 and YP_402338.1 and YP_402339.1 | -
NAD(P) transhydrogenase | NADH [cytosol] + NADP+ [cytosol] + 2 H+ [extracellular space] → 2 H+ [cytosol] + NAD+ [cytosol] + NADPH [cytosol] | several | 1.6.1.1 | YP_403177.1 and YP_403178.1 | -
NAD(P) transhydrogenase (periplasm) | NADH [cytosol] + NADP+ [cytosol] + 2 H+ [periplasm] → 2 H+ [cytosol] + NAD+ [cytosol] + NADPH [cytosol] | several | 1.6.1.1 | YP_403177.1 and YP_403178.1 | -
Thioredoxin reductase (NADPH) | H+ + NADPH + Oxidized thioredoxin → NADP+ + Reduced thioredoxin | cytosol | 1.8.1.9 | YP_402107.1 or YP_402235.1 or YP_403939.1 or (YP_403939.1 and YP_404359.1) or (YP_403939.1 and YP_405387.1) | -
Crotonobetainyl-CoA: carnitine CoA transferase | L-Carnitine + Crotonobetainyl-CoA ⇌ L-Carnitinyl-CoA + Crotonobetaine | cytosol | 2.8.3.21 | YP_401787.1 | -
Carnityl-CoA dehydratse | L-Carnitinyl-CoA ⇌ Crotonobetainyl-CoA + H2O | cytosol | 4.2.1.149 | YP_401785.1 | -
Cytochrome oxidase bd (menaquinol-8: 2 protons) (periplasm) | 2 H+ [cytosol] + Menaquinol 8 [cytosol] + 0.5 O2 [cytosol] → H2O [cytosol] + Menaquinone 8 [cytosol] + 2 H+ [periplasm] | several | - | YP_402616.1 and YP_402617.1 | -
Formate Dehydrogenase (menaquinone-8: 2 protons) | Formate [cytosol] + 3 H+ [cytosol] + Menaquinone 8 [cytosol] → CO2 [cytosol] + Menaquinol 8 [cytosol] + 2 H+ [extracellular space] | several | 1.2.2.1 | YP_405282.1 and YP_405283.1 and YP_405284.1 | -
Dimethyl sulfoxide reductase (Menaquinol 8) (periplasm) | Menaquinol 8 [cytosol] + Dimethyl sulfoxide [periplasm] → Menaquinone 8 [cytosol] + Dimethyl sulfide [periplasm] + H2O [periplasm] | several | - | - | -
Formate Dehydrogenase (menaquinone-8) (periplasm) | 2 H+ [cytosol] + Menaquinone 8 [cytosol] + Formate [periplasm] → Menaquinol 8 [cytosol] + CO2 [periplasm] + H+ [periplasm] | several | - | YP_405282.1 and YP_405283.1 and YP_405284.1 | -
Nitrate reductase (Menaquinol-8) | 2 H+ [cytosol] + Menaquinol 8 [cytosol] + Nitrate [cytosol] → H2O [cytosol] + Menaquinone 8 [cytosol] + Nitrite [cytosol] + 2 H+ [extracellular space] | several | - | YP_402918.1 and YP_402919.1 and YP_402920.1 and YP_402921.1 | -
Formate Dehydrogenase (menaquinone-8) (periplasm) | 2 H+ [cytosol] + Menaquinone 8 [cytosol] + Formate [periplasm] → CO2 [cytosol] + Menaquinol 8 [cytosol] + H+ [periplasm] | several | 1.2.2.1 | YP_405282.1 and YP_405283.1 and YP_405284.1 | -
Nitrate reductase (Menaquinol-8) (periplasm) | 2 H+ [cytosol] + Menaquinol 8 [cytosol] + Nitrate [cytosol] → H2O [cytosol] + Menaquinone 8 [cytosol] + Nitrite [cytosol] + 2 H+ [periplasm] | several | - | (YP_402918.1 and YP_402919.1 and YP_402920.1 and YP_402921.1) or (YP_402918.1 and YP_402919.1 and YP_403265.1 and YP_403266.1) | -
Glycerol-3-phosphate dehydrogenase (menaquinone-8) | Glycerol 3-phosphate + Menaquinone 8 → Dihydroxyacetone phosphate + Menaquinol 8 | cytosol | - | YP_404000.1 and YP_404001.1 and YP_404002.1 | -
Trimethylamine N-oxide reductase (menaquinol 8) (periplasm) | Menaquinol 8 [cytosol] + H+ [periplasm] + Trimethylamine N-oxide [periplasm] → Menaquinone 8 [cytosol] + H2O [periplasm] + Trimethylamine [periplasm] | several | - | - | -
Hydrogenase (menaquinone8: 2 protons) (periplasm) | 2 H+ [cytosol] + H2 [cytosol] + Menaquinone 8 [cytosol] → Menaquinol 8 [cytosol] + 2 H+ [periplasm] | several | - | (YP_404583.1 and YP_404586.1) or (YP_404583.1 and YP_404584.1 and YP_404585.1 and YP_404586.1) | -
L-Lactate dehydrogenase (menaquinone) | L-Lactate + Menaquinone 8 → Menaquinol 8 + Pyruvate | cytosol | 1.1.2.3 | YP_405447.1 | -
NADH dehydrogenase (menaquinone-8 & 0 protons) | H+ + Menaquinone 8 + NADH → Menaquinol 8 + NAD+ | cytosol | - | YP_402640.1 or YP_403627.1 | -
NADH dehydrogenase (menaquinone-8 & 3 protons) (periplasm) | 4 H+ [cytosol] + Menaquinone 8 [cytosol] + NADH [cytosol] → Menaquinol 8 [cytosol] + NAD+ [cytosol] + 3 H+ [periplasm] | several | 1.6.5.3 | YP_404033.2 and YP_404034.1 and YP_404035.1 and YP_404036.1 and YP_404037.1 and YP_404038.1 and YP_404039.1 and YP_404040.1 and YP_404041.1 and YP_404042.1 and YP_404043.1 and YP_404044.1 and YP_404045.1 | -
NADH dehydrogenase (menaquinone-8 & 2 protons) | 3 H+ [cytosol] + Menaquinone 8 [cytosol] + NADH [cytosol] → Menaquinol 8 [cytosol] + NAD+ [cytosol] + 2 H+ [extracellular space] | several | 1.6.5.3 | YP_404033.2 and YP_404034.1 and YP_404035.1 and YP_404036.1 and YP_404037.1 and YP_404038.1 and YP_404039.1 and YP_404040.1 and YP_404041.1 and YP_404042.1 and YP_404043.1 and YP_404044.1 and YP_404045.1 | -
NADPH Quinone Reductase (Menaquinone-8) | H+ + Menaquinone 8 + NADPH → Menaquinol 8 + NADP+ | cytosol | - | YP_402640.1 or YP_404712.1 | -
Fumarate reductase | Fumarate + Ubiquinol-8 → Ubiquinone-8 + Succinate | cytosol | - | YP_405773.1 and YP_405774.1 and YP_405775.1 and YP_405776.1 | -
Succinate dehydrogenase (irreversible) | Ubiquinone-8 + Succinate → Fumarate + Ubiquinol-8 | cytosol | - | YP_402336.1 and YP_402337.1 and YP_402338.1 and YP_402339.1 | -
Glycerol-3-phosphate dehydrogenase (demethylmenaquinone-8) | 2-Demethylmenaquinone 8 + Glycerol 3-phosphate → 2-Demethylmenaquinol 8 + Dihydroxyacetone phosphate | cytosol | 1.1.99.5 | YP_404000.1 and YP_404001.1 and YP_404002.1 | -
Tetrathionate Dehydrogenase Demethylmenaquinol 8 periplasm | 2-Demethylmenaquinol 8 [cytosol] + Tetrathionate [periplasm] → 2-Demethylmenaquinone 8 [cytosol] + 2 H+ [periplasm] + 2 Thiosulfate [periplasm] | several | - | - | -
Hydrogenase (Demethylmenaquinone-8: 2 protons) | 2-Demethylmenaquinone 8 [cytosol] + 2 H+ [cytosol] + H2 [cytosol] → 2-Demethylmenaquinol 8 [cytosol] + 2 H+ [extracellular space] | several | 1.18.99.1 | YP_404583.1 and YP_404586.1 | -
Hydrogenase (Demethylmenaquinone-8: 2 protons) (periplasm) | 2-Demethylmenaquinone 8 [cytosol] + 2 H+ [cytosol] + H2 [cytosol] → 2-Demethylmenaquinol 8 [cytosol] + 2 H+ [periplasm] | several | 1.18.99.1 | (YP_404583.1 and YP_404586.1) or (YP_404583.1 and YP_404584.1 and YP_404585.1 and YP_404586.1) | -
NADH dehydrogenase (demethylmenaquinone-8 & 3 protons) (periplasm) | 2-Demethylmenaquinone 8 [cytosol] + 4 H+ [cytosol] + NADH [cytosol] → 2-Demethylmenaquinol 8 [cytosol] + NAD+ [cytosol] + 3 H+ [periplasm] | several | 1.6.5.3 | YP_404033.2 and YP_404034.1 and YP_404035.1 and YP_404036.1 and YP_404037.1 and YP_404038.1 and YP_404039.1 and YP_404040.1 and YP_404041.1 and YP_404042.1 and YP_404043.1 and YP_404044.1 and YP_404045.1 | -
NADH dehydrogenase (demethylmenaquinone-8 & 2.8 protons) | 2-Demethylmenaquinone 8 [cytosol] + 3.8 H+ [cytosol] + NADH [cytosol] → 2-Demethylmenaquinol 8 [cytosol] + NAD+ [cytosol] + 2.8 H+ [extracellular space] | several | 1.6.5.3 | YP_404033.2 and YP_404034.1 and YP_404035.1 and YP_404036.1 and YP_404037.1 and YP_404038.1 and YP_404039.1 and YP_404040.1 and YP_404041.1 and YP_404042.1 and YP_404043.1 and YP_404044.1 and YP_404045.1 | -
NADH dehydrogenase (demethylmenaquinone-8 & 0 protons) | 2-Demethylmenaquinone 8 + H+ + NADH → 2-Demethylmenaquinol 8 + NAD+ | cytosol | - | YP_403627.1 | -
NADPH Quinone Reductase (2-Demethylmenaquinone-8) | 2-Demethylmenaquinone 8 + H+ + NADPH → 2-Demethylmenaquinol 8 + NADP+ | cytosol | - | YP_404712.1 | -

Genes: YP_405419.1, YP_405420.1, YP_405421.1, YP_405422.1, YP_405423.1, YP_405424.1, YP_405425.1, YP_405426.1, YP_405418.2, YP_401787.1, YP_401785.1, YP_402357.1, YP_402358.1, YP_402616.1, YP_402617.1, YP_405282.1, YP_405283.1, YP_405284.1, YP_405773.1, YP_405774.1, YP_405775.1, YP_405776.1, YP_405108.1, YP_404000.1, YP_404001.1, YP_404002.1, YP_404583.1, YP_404586.1, YP_404584.1, YP_404585.1, YP_403734.1, YP_405447.1, YP_402640.1, YP_403627.1, YP_404033.2, YP_404034.1, YP_404035.1, YP_404036.1, YP_404037.1, YP_404038.1, YP_404039.1, YP_404040.1, YP_404041.1, YP_404042.1, YP_404043.1, YP_404044.1, YP_404045.1, YP_404712.1, YP_405888.1, YP_405233.2, YP_403177.1, YP_403178.1, YP_402918.1, YP_402919.1, YP_402920.1, YP_402921.1, YP_403265.1, YP_403266.1, YP_404995.1, YP_404996.1, YP_403957.1, YP_402336.1, YP_402337.1, YP_402338.1, YP_402339.1, YP_402107.1, YP_402235.1, YP_403939.1, YP_404359.1, YP_405387.1

Subsystem: Oxidative Phosphorylation